Pathway: Biosynthesis of secondary metabolites - Mannheimia haemolytica USDA-ARS-USMARC-184 (part 1 of 2)
KEGG pathway mhat01110
Organism: Mannheimia haemolytica USDA-ARS-USMARC-184 (Prokaryotes > Bacteria > other Gammaproteobacteria > Mannheimia)
Projected from a reference pathway through KEGG orthologs, so not all of it need apply to this organism.
Class: Pathway map

Valine/isoleucine biosynthesis, pyruvate => valine / 2-oxobutanoate => isoleucine (module M00019, complete in this genome)
Step 1: Pyruvate <=> (S)-2-Acetolactate. (S)-2-Acetolactate + CO2 <=> 2 Pyruvate (R00226, EC 2.2.1.6). Catalysed by acetolactate synthase I/II/III large subunit: B824_13420, ilvG (B824_21170); acetolactate synthase I/III small subunit: ilvN (B824_13430); acetolactate synthase II small subunit: ilvM (B824_21180).
Step 2: (S)-2-Acetolactate <=> 3-Hydroxy-3-methyl-2-oxobutanoic acid (R05071, EC 1.1.1.86). Catalysed by ketol-acid reductoisomerase: ilvC (B824_22880).
Step 3: 3-Hydroxy-3-methyl-2-oxobutanoic acid <=> (R)-2,3-Dihydroxy-3-methylbutanoate. (R)-2,3-Dihydroxy-3-methylbutanoate + NADP+ <=> 3-Hydroxy-3-methyl-2-oxobutanoic acid + NADPH + H+ (R04440, EC 1.1.1.86). Catalysed by ketol-acid reductoisomerase: ilvC.
- Alternative to steps 2-3: (S)-2-Acetolactate => (R)-2,3-Dihydroxy-3-methylbutanoate. (R)-2,3-Dihydroxy-3-methylbutanoate + NADP+ <=> (S)-2-Acetolactate + NADPH + H+ (R04439, EC 1.1.1.86). Catalysed by ketol-acid reductoisomerase: ilvC.
Step 4: (R)-2,3-Dihydroxy-3-methylbutanoate <=> 3-Methyl-2-oxobutanoic acid. (R)-2,3-Dihydroxy-3-methylbutanoate <=> 3-Methyl-2-oxobutanoic acid + H2O (R04441, EC 4.2.1.9). Catalysed by dihydroxy-acid dehydratase: ilvD (B824_8180).
Step 5: 3-Methyl-2-oxobutanoic acid <=> L-Valine. L-Valine + 2-Oxoglutarate <=> 3-Methyl-2-oxobutanoic acid + L-Glutamate (R01214, EC 2.6.1.42). Catalysed by branched-chain amino acid aminotransferase: B824_18830.
Step 6: New starting compound: 2-Oxobutanoate <=> (S)-2-Aceto-2-hydroxybutanoate. Pyruvate + 2-Oxobutanoate <=> (S)-2-Aceto-2-hydroxybutanoate + CO2 (R08648, EC 2.2.1.6). Catalysed by acetolactate synthase I/II/III large subunit: B824_13420, ilvG; acetolactate synthase I/III small subunit: ilvN; acetolactate synthase II small subunit: ilvM.
Step 7: (S)-2-Aceto-2-hydroxybutanoate <=> (R)-3-Hydroxy-3-methyl-2-oxopentanoate (R05069, EC 1.1.1.86). Catalysed by ketol-acid reductoisomerase: ilvC.
Step 8: (R)-3-Hydroxy-3-methyl-2-oxopentanoate <=> (R)-2,3-Dihydroxy-3-methylpentanoate. (R)-2,3-Dihydroxy-3-methylpentanoate + NADP+ <=> (R)-3-Hydroxy-3-methyl-2-oxopentanoate + NADPH + H+ (R05068, EC 1.1.1.86). Catalysed by ketol-acid reductoisomerase: ilvC.
Step 9: (R)-2,3-Dihydroxy-3-methylpentanoate <=> (S)-3-Methyl-2-oxopentanoic acid. (R)-2,3-Dihydroxy-3-methylpentanoate <=> (S)-3-Methyl-2-oxopentanoic acid + H2O (R05070, EC 4.2.1.9). Catalysed by dihydroxy-acid dehydratase: ilvD.
Step 10: (S)-3-Methyl-2-oxopentanoic acid <=> L-Isoleucine. L-Isoleucine + 2-Oxoglutarate <=> (S)-3-Methyl-2-oxopentanoic acid + L-Glutamate (R02199, EC 2.6.1.42). Catalysed by branched-chain amino acid aminotransferase: B824_18830.

Histidine biosynthesis, PRPP => histidine (module M00026, complete in this genome)
Step 1: 5-Phospho-alpha-D-ribose 1-diphosphate <=> 1-(5-Phospho-D-ribosyl)-ATP. 1-(5-Phospho-D-ribosyl)-ATP + Diphosphate <=> ATP + 5-Phospho-alpha-D-ribose 1-diphosphate (R01071, EC 2.4.2.17). Catalysed by ATP phosphoribosyltransferase: hisG (B824_22860).
Step 2: 1-(5-Phospho-D-ribosyl)-ATP <=> Phosphoribosyl-AMP. 1-(5-Phospho-D-ribosyl)-ATP + H2O <=> Phosphoribosyl-AMP + Diphosphate (R04035, EC 3.6.1.31). Catalysed by phosphoribosyl-AMP cyclohydrolase / phosphoribosyl-ATP pyrophosphohydrolase: hisIE (B824_4430).
Step 3: Phosphoribosyl-AMP <=> 5-(5-Phospho-D-ribosylaminoformimino)-1-(5-phosphoribosyl)-imidazole-4-carboxamide. Phosphoribosyl-AMP + H2O <=> 5-(5-Phospho-D-ribosylaminoformimino)-1-(5-phosphoribosyl)-imidazole-4-carboxamide (R04037, EC 3.5.4.19). Catalysed by phosphoribosyl-AMP cyclohydrolase / phosphoribosyl-ATP pyrophosphohydrolase: hisIE.
Step 4: 5-(5-Phospho-D-ribosylaminoformimino)-1-(5-phosphoribosyl)-imidazole-4-carboxamide <=> N-(5'-Phospho-D-1'-ribulosylformimino)-5-amino-1-(5''-phospho-D-ribosyl)-4-imidazolecarboxamide (R04640, EC 5.3.1.16). Catalysed by phosphoribosylformimino-5-aminoimidazole carboxamide ribotide isomerase: hisA (B824_4460).
Step 5: N-(5'-Phospho-D-1'-ribulosylformimino)-5-amino-1-(5''-phospho-D-ribosyl)-4-imidazolecarboxamide <=> D-erythro-1-(Imidazol-4-yl)glycerol 3-phosphate. N-(5'-Phospho-D-1'-ribulosylformimino)-5-amino-1-(5''-phospho-D-ribosyl)-4-imidazolecarboxamide + L-Glutamine <=> D-erythro-1-(Imidazol-4-yl)glycerol 3-phosphate + 1-(5'-Phosphoribosyl)-5-amino-4-imidazolecarboxamide + L-Glutamate (R04558, EC 4.3.2.10). Catalysed by imidazole glycerol-phosphate synthase subunit HisF: hisF (B824_4450); imidazole glycerol-phosphate synthase subunit HisH: hisH (B824_4480).
Step 6: D-erythro-1-(Imidazol-4-yl)glycerol 3-phosphate <=> 3-(Imidazol-4-yl)-2-oxopropyl phosphate. D-erythro-1-(Imidazol-4-yl)glycerol 3-phosphate <=> 3-(Imidazol-4-yl)-2-oxopropyl phosphate + H2O (R03457, EC 4.2.1.19). Catalysed by imidazoleglycerol-phosphate dehydratase / histidinol-phosphatase: hisB (B824_4500).
Step 7: 3-(Imidazol-4-yl)-2-oxopropyl phosphate <=> L-Histidinol phosphate. L-Histidinol phosphate + 2-Oxoglutarate <=> 3-(Imidazol-4-yl)-2-oxopropyl phosphate + L-Glutamate (R03243, EC 2.6.1.9). Catalysed by histidinol-phosphate aminotransferase: hisC (B824_14620), hisC (B824_4510).
Step 8: L-Histidinol phosphate <=> L-Histidinol. L-Histidinol phosphate + H2O <=> L-Histidinol + Orthophosphate (R03013, EC 3.1.3.15). Catalysed by imidazoleglycerol-phosphate dehydratase / histidinol-phosphatase: hisB.
Step 9: L-Histidinol <=> L-Histidinal. L-Histidinol + NAD+ <=> L-Histidinal + NADH + H+ (R03012, EC 1.1.1.23). Catalysed by histidinol dehydrogenase: hisD (B824_22850).
Step 10: L-Histidinal <=> L-Histidine. L-Histidinal + H2O + NAD+ <=> L-Histidine + NADH + H+ (R01163, EC 1.1.1.23). Catalysed by histidinol dehydrogenase: hisD.

Heme biosynthesis, plants and bacteria, glutamate => heme (module M00121, complete in this genome)
Step 1: L-Glutamate <=> L-Glutamyl-tRNA(Glu). tRNA(Glu) + L-Glutamate + ATP <=> L-Glutamyl-tRNA(Glu) + Diphosphate + AMP (R05578, EC 6.1.1.17). Catalysed by glutamyl-tRNA synthetase: gltX (B824_5730).
Step 2: L-Glutamyl-tRNA(Glu) <=> (S)-4-Amino-5-oxopentanoate. L-Glutamyl-tRNA(Glu) + NADPH + H+ <=> (S)-4-Amino-5-oxopentanoate + tRNA(Glu) + NADP+ (R04109, EC 1.2.1.70). Catalysed by glutamyl-tRNA reductase: hemA (B824_9190).
Step 3: (S)-4-Amino-5-oxopentanoate <=> 5-Aminolevulinate. 5-Aminolevulinate <=> (S)-4-Amino-5-oxopentanoate (R02272, EC 5.4.3.8). Catalysed by glutamate-1-semialdehyde 2,1-aminomutase: hemL (B824_3540).
Step 4: 5-Aminolevulinate <=> Porphobilinogen. 2 5-Aminolevulinate <=> Porphobilinogen + 2 H2O (R00036, EC 4.2.1.24). Catalysed by porphobilinogen synthase: hemB (B824_5170).
Step 5: Porphobilinogen <=> Hydroxymethylbilane. 4 Porphobilinogen + H2O <=> Hydroxymethylbilane + 4 Ammonia (R00084, EC 2.5.1.61). Catalysed by hydroxymethylbilane synthase: hemC (B824_17590).
Step 6: Hydroxymethylbilane <=> Uroporphyrinogen III. Hydroxymethylbilane <=> Uroporphyrinogen III + H2O (R03165, EC 4.2.1.75). Catalysed by uroporphyrinogen-III synthase: B824_17600.
Step 7: Uroporphyrinogen III <=> Coproporphyrinogen III. Uroporphyrinogen III <=> Coproporphyrinogen III + 4 CO2 (R03197, EC 4.1.1.37). Catalysed by uroporphyrinogen decarboxylase: hemE (B824_6050).
Step 8: Coproporphyrinogen III <=> Protoporphyrinogen IX. Coproporphyrinogen III + 2 S-Adenosyl-L-methionine <=> Protoporphyrinogen IX + 2 CO2 + 2 L-Methionine + 2 5'-Deoxyadenosine (R06895, EC 1.3.98.3). Catalysed by oxygen-independent coproporphyrinogen III oxidase: hemN (B824_16700).
Step 9: Protoporphyrinogen IX <=> Protoporphyrin. Protoporphyrinogen IX + 3 Quinone <=> Protoporphyrin + 3 Hydroquinone (R09489, EC 1.3.5.3). Catalysed by menaquinone-dependent protoporphyrinogen oxidase: hemG (B824_2090).
Step 10: Protoporphyrin <=> Heme. Protoporphyrin + Fe2+ <=> Heme + 2 H+ (R00310, EC 4.98.1.1). Catalysed by protoporphyrin/coproporphyrin ferrochelatase: hemH (B824_22510).

Menaquinone biosynthesis, chorismate (+ polyprenyl-PP) => menaquinol (module M00116, complete in this genome)
Step 1: Chorismate <=> Isochorismate (R01717, EC 5.4.4.2). Catalysed by menaquinone-specific isochorismate synthase: B824_18290.
Step 2: Isochorismate <=> 2-Succinyl-5-enolpyruvyl-6-hydroxy-3-cyclohexene-1-carboxylate. Isochorismate + 2-Oxoglutarate <=> 2-Succinyl-5-enolpyruvyl-6-hydroxy-3-cyclohexene-1-carboxylate + CO2 (R08165, EC 2.2.1.9). Catalysed by 2-succinyl-5-enolpyruvyl-6-hydroxy-3-cyclohexene-1-carboxylate synthase: menD (B824_23760).
Step 3: 2-Succinyl-5-enolpyruvyl-6-hydroxy-3-cyclohexene-1-carboxylate <=> (1R,6R)-6-Hydroxy-2-succinylcyclohexa-2,4-diene-1-carboxylate. 2-Succinyl-5-enolpyruvyl-6-hydroxy-3-cyclohexene-1-carboxylate <=> (1R,6R)-6-Hydroxy-2-succinylcyclohexa-2,4-diene-1-carboxylate + Pyruvate (R08166, EC 4.2.99.20). Catalysed by 2-succinyl-6-hydroxy-2,4-cyclohexadiene-1-carboxylate synthase: menH (B824_23770).
Step 4: (1R,6R)-6-Hydroxy-2-succinylcyclohexa-2,4-diene-1-carboxylate <=> 2-Succinylbenzoate. 2-Succinylbenzoate + H2O <=> (1R,6R)-6-Hydroxy-2-succinylcyclohexa-2,4-diene-1-carboxylate (R04031, EC 4.2.1.113). Catalysed by o-succinylbenzoate synthase: menC (B824_8480).
Step 5: 2-Succinylbenzoate <=> 2-Succinylbenzoyl-CoA. ATP + 2-Succinylbenzoate + CoA <=> AMP + Diphosphate + 2-Succinylbenzoyl-CoA (R04030, EC 6.2.1.26). Catalysed by o-succinylbenzoate---CoA ligase: menE (B824_10980).
Step 6: 2-Succinylbenzoyl-CoA <=> 1,4-Dihydroxy-2-naphthoyl-CoA. 2-Succinylbenzoyl-CoA <=> 1,4-Dihydroxy-2-naphthoyl-CoA + H2O (R07263, EC 4.1.3.36). Catalysed by naphthoate synthase: menB (B824_5680).
Step 7: 1,4-Dihydroxy-2-naphthoyl-CoA <=> 1,4-Dihydroxy-2-naphthoate. 1,4-Dihydroxy-2-naphthoyl-CoA + H2O <=> 1,4-Dihydroxy-2-naphthoate + CoA (R07262, EC 3.1.2.28). Catalysed by 1,4-dihydroxy-2-naphthoyl-CoA hydrolase: B824_3050.
Step 8: 1,4-Dihydroxy-2-naphthoate + all-trans-Polyprenyl diphosphate <=> Demethylmenaquinol. all-trans-Polyprenyl diphosphate + 1,4-Dihydroxy-2-naphthoate <=> Demethylmenaquinol + Diphosphate + CO2 (R10757, EC 2.5.1.74). Catalysed by 1,4-dihydroxy-2-naphthoate polyprenyltransferase: B824_22330.
Step 9: Demethylmenaquinol <=> Menaquinol. Demethylmenaquinol + S-Adenosyl-L-methionine <=> Menaquinol + S-Adenosyl-L-homocysteine (R09736, EC 2.1.1.163). Catalysed by demethylmenaquinone methyltransferase / 2-methoxy-6-polyprenyl-1,4-benzoquinol methylase: ubiE (B824_5250).

Ubiquinone biosynthesis, prokaryotes, chorismate (+ polyprenyl-PP) => ubiquinol (module M00117, complete in this genome)
Step 1: Chorismate <=> 4-Hydroxybenzoate. 4-Hydroxybenzoate + Pyruvate <=> Chorismate (R01302, EC 4.1.3.40). Catalysed by chorismate lyase: B824_1670.
Step 2: 4-Hydroxybenzoate + all-trans-Polyprenyl diphosphate <=> 4-Hydroxy-3-polyprenylbenzoate. all-trans-Polyprenyl diphosphate + 4-Hydroxybenzoate <=> 4-Hydroxy-3-polyprenylbenzoate + Diphosphate (R05000, EC 2.5.1.39). Catalysed by 4-hydroxybenzoate polyprenyltransferase: ubiA (B824_16140).
Step 3: 4-Hydroxy-3-polyprenylbenzoate <=> 2-Polyprenylphenol. 2-Polyprenylphenol + CO2 <=> 4-Hydroxy-3-polyprenylbenzoate (R04985, EC 4.1.1.98). Catalysed by 4-hydroxy-3-polyprenylbenzoate decarboxylase: ubiD (B824_5960); flavin prenyltransferase: B824_14190.
Step 4: 2-Polyprenylphenol <=> 2-Polyprenyl-6-hydroxyphenol. 2-Polyprenylphenol + NADPH + H+ + Oxygen <=> 2-Polyprenyl-6-hydroxyphenol + NADP+ + H2O (R08768, EC 1.14.13.240). Catalysed by 2-polyprenylphenol 6-hydroxylase: B824_19510.
Step 5: 2-Polyprenyl-6-hydroxyphenol <=> 2-Polyprenyl-6-methoxyphenol. 2-Polyprenyl-6-hydroxyphenol + S-Adenosyl-L-methionine <=> 2-Polyprenyl-6-methoxyphenol + S-Adenosyl-L-homocysteine (R08769, EC 2.1.1.222). Catalysed by 2-polyprenyl-6-hydroxyphenyl methylase / 3-demethylubiquinone-9 3-methyltransferase: ubiG (B824_7810).
Step 6: 2-Polyprenyl-6-methoxyphenol <=> 2-Methoxy-6-all-trans-polyprenyl-1,4-benzoquinol. 2-Polyprenyl-6-methoxyphenol + Oxygen <=> 2-Methoxy-6-all-trans-polyprenyl-1,4-benzoquinol + H2O (R12658, EC 1.14.13.-). Catalysed by 2-octaprenyl-6-methoxyphenol hydroxylase: ubiH (B824_7960).
Step 7: 2-Methoxy-6-all-trans-polyprenyl-1,4-benzoquinol <=> 5-Methoxy-2-methyl-3-(all-trans-polyprenyl)benzene-1,4-diol. S-Adenosyl-L-methionine + 2-Methoxy-6-all-trans-polyprenyl-1,4-benzoquinol <=> S-Adenosyl-L-homocysteine + 5-Methoxy-2-methyl-3-(all-trans-polyprenyl)benzene-1,4-diol (R09737, EC 2.1.1.201). Catalysed by demethylmenaquinone methyltransferase / 2-methoxy-6-polyprenyl-1,4-benzoquinol methylase: ubiE.
Step 8: 5-Methoxy-2-methyl-3-(all-trans-polyprenyl)benzene-1,4-diol <=> 3-Demethylubiquinol. 5-Methoxy-2-methyl-3-(all-trans-polyprenyl)benzene-1,4-diol + Reduced acceptor + Oxygen <=> 3-Demethylubiquinol + Acceptor + H2O (R12067, EC 1.14.99.60). Catalysed by 3-demethoxyubiquinol 3-hydroxylase: ubiF (B824_23920).
Step 9: 3-Demethylubiquinol <=> Ubiquinol. S-Adenosyl-L-methionine + 3-Demethylubiquinol <=> S-Adenosyl-L-homocysteine + Ubiquinol (R12657, EC 2.1.1.64). Catalysed by 2-polyprenyl-6-hydroxyphenyl methylase / 3-demethylubiquinone-9 3-methyltransferase: ubiG.

Shikimate pathway, phosphoenolpyruvate + erythrose-4P => chorismate (module M00022, complete in this genome)
Step 1: Phosphoenolpyruvate + D-Erythrose 4-phosphate <=> 2-Dehydro-3-deoxy-D-arabino-heptonate 7-phosphate. Phosphoenolpyruvate + D-Erythrose 4-phosphate + H2O <=> 2-Dehydro-3-deoxy-D-arabino-heptonate 7-phosphate + Orthophosphate (R01826, EC 2.5.1.54). Catalysed by 3-deoxy-7-phosphoheptulonate synthase: aroG (B824_13580), B824_18900.
Step 2: 2-Dehydro-3-deoxy-D-arabino-heptonate 7-phosphate <=> 3-Dehydroquinate. 2-Dehydro-3-deoxy-D-arabino-heptonate 7-phosphate <=> 3-Dehydroquinate + Orthophosphate (R03083, EC 4.2.3.4). Catalysed by 3-dehydroquinate synthase: aroB (B824_18600).
Step 3: 3-Dehydroquinate <=> 3-Dehydroshikimate. 3-Dehydroquinate <=> 3-Dehydroshikimate + H2O (R03084, EC 4.2.1.10). Catalysed by 3-dehydroquinate dehydratase II: aroQ (B824_23980).
Step 4: 3-Dehydroshikimate <=> Shikimate. Shikimate + NADP+ <=> 3-Dehydroshikimate + NADPH + H+ (R02413, EC 1.1.1.25). Catalysed by shikimate dehydrogenase: aroE (B824_20140).
Step 5: Shikimate <=> Shikimate 3-phosphate. ATP + Shikimate <=> ADP + Shikimate 3-phosphate (R02412, EC 2.7.1.71). Catalysed by shikimate kinase: aroK (B824_18610).
Step 6: Shikimate 3-phosphate <=> 5-O-(1-Carboxyvinyl)-3-phosphoshikimate. Phosphoenolpyruvate + Shikimate 3-phosphate <=> Orthophosphate + 5-O-(1-Carboxyvinyl)-3-phosphoshikimate (R03460, EC 2.5.1.19). Catalysed by 3-phosphoshikimate 1-carboxyvinyltransferase: aroA (B824_14610).
Step 7: 5-O-(1-Carboxyvinyl)-3-phosphoshikimate <=> Chorismate. 5-O-(1-Carboxyvinyl)-3-phosphoshikimate <=> Chorismate + Orthophosphate (R01714, EC 4.2.3.5). Catalysed by chorismate synthase: aroC (B824_10960).

Tryptophan biosynthesis, chorismate => tryptophan (module M00023, complete in this genome)
Step 1: Chorismate <=> Anthranilate. Chorismate + Ammonia <=> Anthranilate + Pyruvate + H2O (R00985, EC 4.1.3.27). Catalysed by anthranilate synthase component I: trpE (B824_6830); anthranilate synthase component II: B824_6820. Alternatively: Chorismate + L-Glutamine <=> Anthranilate + Pyruvate + L-Glutamate (R00986, EC 4.1.3.27). Catalysed by anthranilate synthase component I: trpE; anthranilate synthase component II: B824_6820.
Step 2: Anthranilate <=> N-(5-Phospho-D-ribosyl)anthranilate. N-(5-Phospho-D-ribosyl)anthranilate + Diphosphate <=> Anthranilate + 5-Phospho-alpha-D-ribose 1-diphosphate (R01073, EC 2.4.2.18). Catalysed by anthranilate phosphoribosyltransferase: trpD (B824_6800).
Step 3: N-(5-Phospho-D-ribosyl)anthranilate <=> 1-(2-Carboxyphenylamino)-1-deoxy-D-ribulose 5-phosphate (R03509, EC 5.3.1.24). Catalysed by indole-3-glycerol phosphate synthase / phosphoribosylanthranilate isomerase: B824_10430.
Step 4: 1-(2-Carboxyphenylamino)-1-deoxy-D-ribulose 5-phosphate <=> Indoleglycerol phosphate. 1-(2-Carboxyphenylamino)-1-deoxy-D-ribulose 5-phosphate <=> Indoleglycerol phosphate + CO2 + H2O (R03508, EC 4.1.1.48). Catalysed by indole-3-glycerol phosphate synthase / phosphoribosylanthranilate isomerase: B824_10430.
Step 5: Indoleglycerol phosphate <=> L-Tryptophan. L-Serine + Indoleglycerol phosphate <=> L-Tryptophan + D-Glyceraldehyde 3-phosphate + H2O (R02722, EC 4.2.1.20). Catalysed by tryptophan synthase alpha chain: trpA (B824_15880); tryptophan synthase beta chain: trpB (B824_15890).

Threonine biosynthesis, aspartate => homoserine => threonine (module M00018, complete in this genome)
Step 1: L-Aspartate <=> 4-Phospho-L-aspartate. ATP + L-Aspartate <=> ADP + 4-Phospho-L-aspartate (R00480, EC 2.7.2.4). Catalysed by aspartate kinase: lysC (B824_12490); bifunctional aspartokinase / homoserine dehydrogenase 1: thrA (B824_18390).
Step 2: 4-Phospho-L-aspartate <=> L-Aspartate 4-semialdehyde. L-Aspartate 4-semialdehyde + Orthophosphate + NADP+ <=> 4-Phospho-L-aspartate + NADPH + H+ (R02291, EC 1.2.1.11). Catalysed by aspartate-semialdehyde dehydrogenase: asd (B824_10770).
Step 3: L-Aspartate 4-semialdehyde <=> L-Homoserine. L-Homoserine + NAD+ <=> L-Aspartate 4-semialdehyde + NADH + H+ (R01773, EC 1.1.1.3). Catalysed by bifunctional aspartokinase / homoserine dehydrogenase 1: thrA. Alternatively: L-Homoserine + NADP+ <=> L-Aspartate 4-semialdehyde + NADPH + H+ (R01775, EC 1.1.1.3). Catalysed by bifunctional aspartokinase / homoserine dehydrogenase 1: thrA.
Step 4: L-Homoserine <=> O-Phospho-L-homoserine. ATP + L-Homoserine <=> ADP + O-Phospho-L-homoserine (R01771, EC 2.7.1.39). Catalysed by homoserine kinase: thrB (B824_18400).
Step 5: O-Phospho-L-homoserine <=> L-Threonine. O-Phospho-L-homoserine + H2O <=> L-Threonine + Orthophosphate (R01466, EC 4.2.3.1). Catalysed by threonine synthase: thrC (B824_22930).

Leucine biosynthesis, 2-oxoisovalerate => 2-oxoisocaproate (module M00432, complete in this genome)
Step 1: 3-Methyl-2-oxobutanoic acid + Acetyl-CoA <=> alpha-Isopropylmalate. alpha-Isopropylmalate + CoA <=> Acetyl-CoA + 3-Methyl-2-oxobutanoic acid + H2O (R01213, EC 2.3.3.13). Catalysed by 2-isopropylmalate synthase: leuA (B824_9070).
Step 2: alpha-Isopropylmalate <=> (2R,3S)-3-Isopropylmalate. alpha-Isopropylmalate <=> 2-Isopropylmaleate + H2O (R03968, EC 4.2.1.33). Catalysed by 3-isopropylmalate/(R)-2-methylmalate dehydratase large subunit: leuC (B824_21520); 3-isopropylmalate/(R)-2-methylmalate dehydratase small subunit: leuD (B824_21530). Then: (2R,3S)-3-Isopropylmalate <=> 2-Isopropylmaleate + H2O (R04001, EC 4.2.1.33). Catalysed by 3-isopropylmalate/(R)-2-methylmalate dehydratase large subunit: leuC; 3-isopropylmalate/(R)-2-methylmalate dehydratase small subunit: leuD.
Step 3: (2R,3S)-3-Isopropylmalate => 4-Methyl-2-oxopentanoate. (2R,3S)-3-Isopropylmalate + NAD+ <=> (2S)-2-Isopropyl-3-oxosuccinate + NADH + H+ (R04426, EC 1.1.1.85). Catalysed by 3-isopropylmalate dehydrogenase: leuB (B824_11830). Then: 4-Methyl-2-oxopentanoate + CO2 <=> (2S)-2-Isopropyl-3-oxosuccinate (R01652). Non-enzymatic.

Cysteine biosynthesis, serine => cysteine (module M00021, complete in this genome)
Step 1: L-Serine <=> O-Acetyl-L-serine. L-Serine + Acetyl-CoA <=> O-Acetyl-L-serine + CoA (R00586, EC 2.3.1.30). Catalysed by serine O-acetyltransferase: cysE (B824_4690).
Step 2: O-Acetyl-L-serine + Hydrogen sulfide <=> L-Cysteine. O-Acetyl-L-serine + Hydrogen sulfide <=> L-Cysteine + Acetate (R00897, EC 2.5.1.47). Catalysed by cysteine synthase: cysK (B824_17890).

Riboflavin biosynthesis, plants and bacteria, GTP => riboflavin/FMN/FAD (module M00125, partly present)
Step 1: GTP <=> 2,5-Diamino-6-(5-phospho-D-ribosylamino)pyrimidin-4(3H)-one. GTP + 4 H2O <=> Formate + 2,5-Diamino-6-(5-phospho-D-ribosylamino)pyrimidin-4(3H)-one + 2 Orthophosphate (R00425, EC 3.5.4.25). Catalysed by 3,4-dihydroxy 2-butanone 4-phosphate synthase / GTP cyclohydrolase II: B824_8790.
Step 2: 2,5-Diamino-6-(5-phospho-D-ribosylamino)pyrimidin-4(3H)-one <=> 5-Amino-6-(5'-phosphoribosylamino)uracil. 2,5-Diamino-6-(5-phospho-D-ribosylamino)pyrimidin-4(3H)-one + H2O <=> 5-Amino-6-(5'-phosphoribosylamino)uracil + Ammonia (R03459, EC 3.5.4.26). Catalysed by diaminohydroxyphosphoribosylaminopyrimidine deaminase / 5-amino-6-(5-phosphoribosylamino)uracil reductase: ribD (B824_8770).
Step 3: 5-Amino-6-(5'-phosphoribosylamino)uracil <=> 5-Amino-6-(5'-phospho-D-ribitylamino)uracil. 5-Amino-6-(5'-phospho-D-ribitylamino)uracil + NADP+ <=> 5-Amino-6-(5'-phosphoribosylamino)uracil + NADPH + H+ (R03458, EC 1.1.1.193). Catalysed by diaminohydroxyphosphoribosylaminopyrimidine deaminase / 5-amino-6-(5-phosphoribosylamino)uracil reductase: ribD.
Step 4: 5-Amino-6-(5'-phospho-D-ribitylamino)uracil <=> 5-Amino-6-(1-D-ribitylamino)uracil. Reaction R07280. No gene is listed for this step.
Step 5: New starting compound: D-Ribulose 5-phosphate <=> L-3,4-Dihydroxybutan-2-one 4-phosphate. D-Ribulose 5-phosphate <=> L-3,4-Dihydroxybutan-2-one 4-phosphate + Formate (R07281, EC 4.1.99.12). Catalysed by 3,4-dihydroxy 2-butanone 4-phosphate synthase / GTP cyclohydrolase II: B824_8790.
Step 6: 5-Amino-6-(1-D-ribitylamino)uracil + L-3,4-Dihydroxybutan-2-one 4-phosphate <=> 6,7-Dimethyl-8-(D-ribityl)lumazine. 5-Amino-6-(1-D-ribitylamino)uracil + L-3,4-Dihydroxybutan-2-one 4-phosphate <=> 6,7-Dimethyl-8-(D-ribityl)lumazine + 2 H2O + Orthophosphate (R04457, EC 2.5.1.78). Catalysed by 6,7-dimethyl-8-ribityllumazine synthase: ribH (B824_8800).
Step 7: 6,7-Dimethyl-8-(D-ribityl)lumazine <=> Riboflavin. 2 6,7-Dimethyl-8-(D-ribityl)lumazine <=> Riboflavin + 5-Amino-6-(1-D-ribitylamino)uracil (R00066, EC 2.5.1.9). Catalysed by riboflavin synthase: ribE (B824_8780).
Step 8: Riboflavin <=> FMN. ATP + Riboflavin <=> ADP + FMN (R00549, EC 2.7.1.26). Catalysed by riboflavin kinase / FMN adenylyltransferase: ribF (B824_22180).
Step 9: FMN <=> FAD. ATP + FMN <=> Diphosphate + FAD (R00161, EC 2.7.7.2). Catalysed by riboflavin kinase / FMN adenylyltransferase: ribF.

C5 isoprenoid biosynthesis, non-mevalonate pathway (module M00096, partly present)
Step 1: D-Glyceraldehyde 3-phosphate + Pyruvate <=> 1-Deoxy-D-xylulose 5-phosphate. Pyruvate + D-Glyceraldehyde 3-phosphate <=> 1-Deoxy-D-xylulose 5-phosphate + CO2 (R05636, EC 2.2.1.7). Catalysed by 1-deoxy-D-xylulose-5-phosphate synthase: dxs (B824_19890).
Step 2: 1-Deoxy-D-xylulose 5-phosphate <=> 2-C-Methyl-D-erythritol 4-phosphate. 2-C-Methyl-D-erythritol 4-phosphate + NADP+ <=> 1-Deoxy-D-xylulose 5-phosphate + NADPH + H+ (R05688, EC 1.1.1.267). Catalysed by 1-deoxy-D-xylulose-5-phosphate reductoisomerase: ispC (B824_9210).
Step 3: 2-C-Methyl-D-erythritol 4-phosphate <=> 4-(Cytidine 5'-diphospho)-2-C-methyl-D-erythritol. 2-C-Methyl-D-erythritol 4-phosphate + CTP <=> 4-(Cytidine 5'-diphospho)-2-C-methyl-D-erythritol + Diphosphate (R05633, EC 2.7.7.60). Catalysed by 2-C-methyl-D-erythritol 4-phosphate cytidylyltransferase: ispD (B824_10570).
Step 4: 4-(Cytidine 5'-diphospho)-2-C-methyl-D-erythritol <=> 2-Phospho-4-(cytidine 5'-diphospho)-2-C-methyl-D-erythritol. 4-(Cytidine 5'-diphospho)-2-C-methyl-D-erythritol + ATP <=> 2-Phospho-4-(cytidine 5'-diphospho)-2-C-methyl-D-erythritol + ADP (R05634, EC 2.7.1.148). Catalysed by 4-diphosphocytidyl-2-C-methyl-D-erythritol kinase: ispE (B824_14780).
Step 5: 2-Phospho-4-(cytidine 5'-diphospho)-2-C-methyl-D-erythritol <=> 2-C-Methyl-D-erythritol 2,4-cyclodiphosphate. 2-Phospho-4-(cytidine 5'-diphospho)-2-C-methyl-D-erythritol <=> 2-C-Methyl-D-erythritol 2,4-cyclodiphosphate + CMP (R05637, EC 4.6.1.12). Catalysed by 2-C-methyl-D-erythritol 2,4-cyclodiphosphate synthase: ispF (B824_10580).
Step 6: 2-C-Methyl-D-erythritol 2,4-cyclodiphosphate <=> 1-Hydroxy-2-methyl-2-butenyl 4-diphosphate. 2-C-Methyl-D-erythritol 2,4-cyclodiphosphate + 2 Reduced ferredoxin <=> 1-Hydroxy-2-methyl-2-butenyl 4-diphosphate + H2O + 2 Oxidized ferredoxin (R08689, EC 1.17.7.1). Catalysed by (E)-4-hydroxy-3-methylbut-2-enyl-diphosphate synthase: ispG (B824_20390). Alternatively: 1-Hydroxy-2-methyl-2-butenyl 4-diphosphate + H2O + Oxidized flavodoxin <=> 2-C-Methyl-D-erythritol 2,4-cyclodiphosphate + Reduced flavodoxin (R10859, EC 1.17.7.3). Catalysed by (E)-4-hydroxy-3-methylbut-2-enyl-diphosphate synthase: ispG.
Step 7: 1-Hydroxy-2-methyl-2-butenyl 4-diphosphate <=> Isopentenyl diphosphate. 1-Hydroxy-2-methyl-2-butenyl 4-diphosphate + 2 Reduced ferredoxin + 2 H+ <=> Isopentenyl diphosphate + 2 Oxidized ferredoxin + H2O (R05884, EC 1.17.7.4). Catalysed by 4-hydroxy-3-methylbut-2-en-1-yl diphosphate reductase: ispH (B824_24680).
Step 8: Isopentenyl diphosphate <=> Dimethylallyl diphosphate. Reaction R01123. No gene is listed for this step.

Lysine biosynthesis, DAP aminotransferase pathway, aspartate => lysine (module M00527, partly present)
Step 1: L-Aspartate <=> 4-Phospho-L-aspartate. Reaction R00480 (lysC, thrA), as in step 1 of module M00018.
Step 2: 4-Phospho-L-aspartate <=> L-Aspartate 4-semialdehyde. Reaction R02291 (asd), as in step 2 of module M00018.
Step 3: L-Aspartate 4-semialdehyde <=> (2S,4S)-4-Hydroxy-2,3,4,5-tetrahydrodipicolinate. L-Aspartate 4-semialdehyde + Pyruvate <=> (2S,4S)-4-Hydroxy-2,3,4,5-tetrahydrodipicolinate + H2O (R10147, EC 4.3.3.7). Catalysed by 4-hydroxy-tetrahydrodipicolinate synthase: dapA (B824_8370).
Step 4: (2S,4S)-4-Hydroxy-2,3,4,5-tetrahydrodipicolinate <=> 2,3,4,5-Tetrahydrodipicolinate. 2,3,4,5-Tetrahydrodipicolinate + NAD+ + H2O <=> (2S,4S)-4-Hydroxy-2,3,4,5-tetrahydrodipicolinate + NADH + H+ (R04198, EC 1.17.1.8). Catalysed by 4-hydroxy-tetrahydrodipicolinate reductase: dapB (B824_13350). Alternatively: 2,3,4,5-Tetrahydrodipicolinate + NADP+ + H2O <=> (2S,4S)-4-Hydroxy-2,3,4,5-tetrahydrodipicolinate + NADPH + H+ (R04199, EC 1.17.1.8). Catalysed by 4-hydroxy-tetrahydrodipicolinate reductase: dapB.
Step 5: 2,3,4,5-Tetrahydrodipicolinate <=> LL-2,6-Diaminoheptanedioate. Reaction R07613. No gene is listed for this step.
Step 6: LL-2,6-Diaminoheptanedioate <=> meso-2,6-Diaminoheptanedioate (R02735, EC 5.1.1.7). Catalysed by diaminopimelate epimerase: dapF (B824_26115).
Step 7: meso-2,6-Diaminoheptanedioate <=> L-Lysine. meso-2,6-Diaminoheptanedioate <=> L-Lysine + CO2 (R00451, EC 4.1.1.20). Catalysed by diaminopimelate decarboxylase: lysA (B824_2630).

Ornithine-ammonia cycle (module M00978, partly present)
Step 1: Ammonia <=> L-Glutamine. ATP + L-Glutamate + Ammonia <=> ADP + Orthophosphate + L-Glutamine (R00253, EC 6.3.1.2). Catalysed by glutamine synthetase: glnA (B824_3600).
Step 2: L-Glutamine <=> Carbamoyl phosphate. 2 ATP + L-Glutamine + HCO3- + H2O <=> 2 ADP + Orthophosphate + L-Glutamate + Carbamoyl phosphate (R00575, EC 6.3.5.5). Catalysed by carbamoyl-phosphate synthase large subunit: carB (B824_1120); carbamoyl-phosphate synthase small subunit: carA (B824_1110).
Step 3: Carbamoyl phosphate <=> L-Citrulline. Carbamoyl phosphate + L-Ornithine <=> Orthophosphate + L-Citrulline (R01398, EC 2.1.3.3). Catalysed by ornithine carbamoyltransferase: B824_3880.
Step 4: L-Citrulline <=> N-(L-Arginino)succinate. ATP + L-Citrulline + L-Aspartate <=> AMP + Diphosphate + N-(L-Arginino)succinate (R01954, EC 6.3.4.5). Catalysed by argininosuccinate synthase: argG (B824_11260).
Step 5: N-(L-Arginino)succinate <=> L-Arginine. N-(L-Arginino)succinate <=> Fumarate + L-Arginine (R01086, EC 4.3.2.1). Catalysed by argininosuccinate lyase: argH (B824_20410).
Step 6: L-Arginine <=> CO2 + Ammonia. Reaction R13308. No gene is listed for this step.

Glyoxylate cycle (module M00012, partly present)
Step 1: Acetyl-CoA + Oxaloacetate <=> Citrate. Citrate + CoA <=> Acetyl-CoA + H2O + Oxaloacetate (R00351, EC 2.3.3.1). Catalysed by citrate synthase: gltA (B824_13260).
Step 2: Citrate <=> cis-Aconitate. Citrate <=> cis-Aconitate + H2O (R01325, EC 4.2.1.3). Catalysed by aconitate hydratase 2 / 2-methylisocitrate dehydratase: acnB (B824_13280).
Step 3: cis-Aconitate <=> Isocitrate. Isocitrate <=> cis-Aconitate + H2O (R01900, EC 4.2.1.3). Catalysed by aconitate hydratase 2 / 2-methylisocitrate dehydratase: acnB.
Step 4: Isocitrate <=> Glyoxylate. Reaction R00479. No gene is listed for this step.
Step 5: Acetyl-CoA + Glyoxylate => (S)-Malate. Reaction R00472 or R00473 then R10612. No gene is listed for this step.
Step 6: (S)-Malate <=> Oxaloacetate. (S)-Malate + NAD+ <=> Oxaloacetate + NADH + H+ (R00342, EC 1.1.1.37). Catalysed by malate dehydrogenase: mdh (B824_20180).

Phenylalanine biosynthesis, chorismate => phenylpyruvate => phenylalanine (module M00024, partly present)
Step 1: Chorismate <=> Prephenate (R01715, EC 5.4.99.5). Catalysed by chorismate mutase / prephenate dehydratase: B824_20820; chorismate mutase / prephenate dehydrogenase: tyrA (B824_18890).
Step 2: Prephenate <=> Phenylpyruvate. Prephenate <=> Phenylpyruvate + H2O + CO2 (R01373, EC 4.2.1.51). Catalysed by chorismate mutase / prephenate dehydratase: B824_20820.
Step 3: Phenylpyruvate <=> L-Phenylalanine. L-Phenylalanine + 2-Oxoglutarate <=> Phenylpyruvate + L-Glutamate (R00694, EC 2.6.1.1, 2.6.1.9). Catalysed by aspartate aminotransferase: B824_12880; histidinol-phosphate aminotransferase: hisC.

Trehalose biosynthesis, D-glucose-1P => trehalose (module M00565, partly present)
Step 1: D-Glucose 1-phosphate <=> ADP-glucose. ATP + D-Glucose 1-phosphate <=> Diphosphate + ADP-glucose (R00948, EC 2.7.7.27). Catalysed by glucose-1-phosphate adenylyltransferase: glgC (B824_10700).
Step 2: ADP-glucose <=> Amylose. ADP-glucose + Amylose <=> ADP + Amylose (R02421, EC 2.4.1.21). Catalysed by starch synthase: glgA (B824_10710).
Step 3: Amylose <=> Starch (R02110, EC 2.4.1.18). Catalysed by 1,4-alpha-glucan branching enzyme: glgB (B824_10680).
Step 4: Starch <=> Maltodextrin. Reaction R11261. No gene is listed for this step.
Step 5: Maltodextrin <=> 1-alpha-D-[(1->4)-alpha-D-Glucosyl](n-1)-alpha-D-glucopyranoside. Reaction R01824. No gene is listed for this step.
Step 6: 1-alpha-D-[(1->4)-alpha-D-Glucosyl](n-1)-alpha-D-glucopyranoside <=> alpha,alpha-Trehalose. Reaction R11256. No gene is listed for this step.

C10-C20 isoprenoid biosynthesis, bacteria (module M00364, partly present)
Step 1: Dimethylallyl diphosphate + Isopentenyl diphosphate <=> Geranyl diphosphate. Dimethylallyl diphosphate + Isopentenyl diphosphate <=> Diphosphate + Geranyl diphosphate (R01658, EC 2.5.1.1). Catalysed by farnesyl diphosphate synthase: ispA (B824_11150).
Step 2: Geranyl diphosphate + Isopentenyl diphosphate <=> trans,trans-Farnesyl diphosphate. Geranyl diphosphate + Isopentenyl diphosphate <=> Diphosphate + trans,trans-Farnesyl diphosphate (R02003, EC 2.5.1.10). Catalysed by farnesyl diphosphate synthase: ispA.
Step 3: trans,trans-Farnesyl diphosphate + Isopentenyl diphosphate <=> Geranylgeranyl diphosphate. Reaction R02061. No gene is listed for this step.

Further reactions
- trans-Anhydromevalonate 5-phosphate <=> Isopentenyl phosphate. trans-Anhydromevalonate 5-phosphate <=> Isopentenyl phosphate + CO2 (R12895, EC 4.1.1.126). Catalysed by flavin prenyltransferase: B824_14190.
- 2-Phosphoglycolate <=> Glycolate. 2-Phosphoglycolate + H2O <=> Glycolate + Orthophosphate (R01334, EC 3.1.3.18). Catalysed by phosphoglycolate phosphatase: B824_3810.
- Hydrogen peroxide <=> Oxygen. 2 Hydrogen peroxide <=> Oxygen + 2 H2O (R00009, EC 1.11.1.6). Catalysed by catalase: B824_5390.
- Glycine <=> L-Serine. 5,10-Methylenetetrahydrofolate + Glycine + H2O <=> Tetrahydrofolate + L-Serine (R00945, EC 2.1.2.1). Catalysed by glycine hydroxymethyltransferase: glyA (B824_19820).
- Hydroxypyruvate <=> D-Glycerate. D-Glycerate + NAD+ <=> Hydroxypyruvate + NADH + H+ (R01388, EC 1.1.1.29). Catalysed by glycerate dehydrogenase: B824_19990.
- Glycine <=> Ammonia. Glycine + Tetrahydrofolate + NAD+ <=> 5,10-Methylenetetrahydrofolate + Ammonia + CO2 + NADH + H+ (R01221, EC 1.4.1.27). Catalysed by dihydrolipoyl dehydrogenase: lpdA (B824_14730).
- D-Mannose 6-phosphate <=> D-Mannose 1-phosphate (R01818, EC 5.4.2.8). Catalysed by phosphomannomutase: B824_1540.
- Uroporphyrinogen III <=> Precorrin 2. 2 S-Adenosyl-L-methionine + Uroporphyrinogen III <=> 2 S-Adenosyl-L-homocysteine + Precorrin 2 (R03194, EC 2.1.1.107). Catalysed by uroporphyrin-III C-methyltransferase: B824_17610.
- Anthraniloyl-CoA <=> 2-Methylquinolin-4-ol. Anthraniloyl-CoA + 2 Malonyl-CoA <=> 2-Methylquinolin-4-ol + 3 CO2 + 3 CoA (R12049, EC 2.3.1.-). Catalysed by acyl carrier protein: acpP (B824_5060).
